Pathway: D-Amino acid metabolism - Xanthomonas campestris pv. campestris B100
KEGG pathway xca00470
Organism: Xanthomonas campestris pv. campestris B100 (Prokaryotes > Bacteria > other Gammaproteobacteria > Xanthomonas)
The steps and any description are KEGG's general ones. This genome's genes are matched to them by orthology.
Class: Metabolism > Metabolism of other amino acids

[Hydroxyproline degradation, trans-4-hydroxy-L-proline => 2-oxoglutarate (module M00948, complete in this genome)]
1) Hydroxyproline <=> cis-4-Hydroxy-D-proline (R03296, EC 5.1.1.8). Catalysed by 4-hydroxyproline epimerase: xcc-b100_1751.
2) cis-4-Hydroxy-D-proline => 1-Pyrroline-4-hydroxy-2-carboxylate. cis-4-Hydroxy-D-proline + Acceptor <=> 1-Pyrroline-4-hydroxy-2-carboxylate + Reduced acceptor (R11428, EC 1.5.99.-). Catalysed by D-hydroxyproline dehydrogenase subunit beta: xcc-b100_4469; D-hydroxyproline dehydrogenase subunit alpha: xcc-b100_1753; D-hydroxyproline dehydrogenase subunit gamma: xcc-b100_1752.
3) 1-Pyrroline-4-hydroxy-2-carboxylate => 2,5-Dioxopentanoate. 1-Pyrroline-4-hydroxy-2-carboxylate + H2O <=> 2,5-Dioxopentanoate + Ammonia (R02280, EC 3.5.4.22). Catalysed by 1-pyrroline-4-hydroxy-2-carboxylate deaminase: dapA2 (xcc-b100_1754).
4) 2,5-Dioxopentanoate => 2-Oxoglutarate. 2,5-Dioxopentanoate + NADP+ + H2O <=> 2-Oxoglutarate + NADPH + H+ (R00264, EC 1.2.1.26). Catalysed by 2,5-dioxopentanoate dehydrogenase: xcc-b100_0941, aldH (xcc-b100_1755).

[Further reactions]
  L-Arginine <=> D-Arginine (R00567, EC 5.1.1.10). Catalysed by amino-acid racemase: xcc-b100_2480.
  L-Alanine <=> D-Alanine (R00401, EC 5.1.1.1). Catalysed by alanine racemase: xcc-b100_3833.
  D-Alanine => D-Alanyl-D-alanine. ATP + 2 D-Alanine <=> ADP + Orthophosphate + D-Alanyl-D-alanine (R01150, EC 6.3.2.4). Catalysed by D-alanine-D-alanine ligase: ddlB (xcc-b100_3629), xcc-b100_0244.
  L-Glutamine <=> D-Glutamine (R00579, EC 5.1.1.10). Catalysed by amino-acid racemase: xcc-b100_2480.
  N-Acetyl-D-glutamate <=> N-Acetyl-L-glutamate (R13097, EC 5.1.1.25). Catalysed by L-Ala-D/L-Glu epimerase / N-acetyl-D-glutamate racemase: xcc-b100_3991.
  L-Serine <=> D-Serine (R00589, EC 5.1.1.10). Catalysed by amino-acid racemase: xcc-b100_2480.
  L-Ornithine <=> D-Ornithine (R00672, EC 5.1.1.10). Catalysed by amino-acid racemase: xcc-b100_2480.
  D-Phenylalanine => Phenylpyruvate. D-Phenylalanine + H2O + Quinone <=> Phenylpyruvate + Ammonia + Hydroquinone (R01374, EC 1.4.5.1). Catalysed by D-amino-acid dehydrogenase: dadA1 (xcc-b100_1581), dadA2 (xcc-b100_3834).
  L-Cysteine <=> D-Cysteine (R00903, EC 5.1.1.10). Catalysed by amino-acid racemase: xcc-b100_2480.
  LL-2,6-Diaminoheptanedioate <=> meso-2,6-Diaminoheptanedioate (R02735, EC 5.1.1.7). Catalysed by diaminopimelate epimerase: dapF (xcc-b100_0697).
  meso-2,6-Diaminoheptanedioate => L-Lysine. meso-2,6-Diaminoheptanedioate <=> L-Lysine + CO2 (R00451, EC 4.1.1.20). Catalysed by diaminopimelate decarboxylase: xcc-b100_1140; bifunctional diaminopimelate decarboxylase / aspartate kinase: xcc-b100_1420.
  L-Lysine <=> D-Lysine (R00460, EC 5.1.1.10). Catalysed by amino-acid racemase: xcc-b100_2480.

[Modules complete in this genome]
  Hydroxyproline degradation, trans-4-hydroxy-L-proline => 2-oxoglutarate (M00948)
